palmitoleate biosynthesis I (from (5Z)-dodec-5-enoate) in an organism or community that the file does not name
Subsystem of HOT1A3_Union_nogap_model_SEED_model (wosnat/HOT1A3-model), a genome-scale metabolic model of an organism or community that the file does not name. It holds 6 reactions and 8 genes.
The model file names no subsystems; reactions are grouped by the subsystem or pathway that their identifiers have in BiGG, VMH, KEGG or MetaCyc, so a group may be only a fragment of its pathway.

reaction | equation | compartment | EC | gene rule | PMID
rxn21008_c0: RXN-10654 | 2 H+ + Malonyl-acyl-carrierprotein- + Cis-Delta5-dodecenoyl-ACPs => CO2 + ACP + 3-oxo-cis-D7-tetradecenoyl-ACPs | cytosol_0 | 2.3.1.41 | ACZ81_RS12335 or ACZ81_RS08575 | -
rxn21009_c0: RXN-10655 | NADPH + 3-oxo-cis-D7-tetradecenoyl-ACPs <=> NADP + H+ + 3-hydroxy-cis-D7-tetraecenoyl-ACPs | cytosol_0 | 1.1.1.100 | ACZ81_RS05950 or ACZ81_RS08565 or ACZ81_RS07930 or ACZ81_RS12200 | -
rxn21010_c0: RXN-10656 | 3-hydroxy-cis-D7-tetraecenoyl-ACPs => H2O + Trans-D3-cis-D7-tetradecenoyl-ACPs | cytosol_0 | 4.2.1.59 | ACZ81_RS04880 or ACZ81_RS10285 | -
rxn21012_c0: RXN-10658 | 2 H+ + Malonyl-acyl-carrierprotein- + Cis-Delta7-tetradecenoyl-ACPs => CO2 + ACP + 3-oxo-cis-D9-hexadecenoyl-ACPs | cytosol_0 | 2.3.1.41 | ACZ81_RS12335 or ACZ81_RS08575 | -
rxn21013_c0: RXN-10659 | NADPH + 3-oxo-cis-D9-hexadecenoyl-ACPs <=> NADP + 3-hydroxy-cis-D9-hexaecenoyl-ACPs | cytosol_0 | 1.1.1.100 | ACZ81_RS05950 or ACZ81_RS12200 or ACZ81_RS07930 or ACZ81_RS08565 | -
rxn21014_c0: RXN-10660 | 3-hydroxy-cis-D9-hexaecenoyl-ACPs => H2O + O-[S-(2E,9Z-hexadecadienoylpantetheine)-4'-phosphoryl]-L-serine residue | cytosol_0 | 4.2.1.59 | ACZ81_RS04880 or ACZ81_RS10285 | -

Genes: ACZ81_RS12335, ACZ81_RS08575, ACZ81_RS04880, ACZ81_RS10285, ACZ81_RS05950, ACZ81_RS08565, ACZ81_RS07930, ACZ81_RS12200